3,8-divinyl-chlorophyllide a biosynthesis I (aerobic, light-dependent) in Nostoc punctiforme
Subsystem of Nostoc-punctiforme (paromita98/RECONSTRUCTION-OF-GENOME-SCALE-METABOLIC-MODEL), a genome-scale metabolic model of Nostoc punctiforme. It holds 14 reactions and 10 genes.

1. Uroporphyrinogen-III carboxy-lyase (rxn02288_c0), EC 4.1.1.37
   4 H+ + UroporphyrinogenIII -> 4 CO2 + CoproporphyrinogenIII  (cytosol)
   Genes: NC_010628_1_3167467_3166457

2. Coproporphyrinogen:oxygen oxidoreductase(decarboxylating) (rxn02303_c0), EC 1.3.3.3
   2 H+ + O2 + CoproporphyrinogenIII -> 2 H2O + 2 CO2 + ProtoporphyrinogenIX  (cytosol)
   Genes: NC_010628_1_6400174_6401181

3. Protoporphyrinogen-IX:oxygen oxidoreductase (rxn02304_c0), EC 1.3.3.4
   3 O2 + 2 ProtoporphyrinogenIX -> 6 H2O + 2 Protoporphyrin  (cytosol)
   Genes: NC_010628_1_6489881_6490435

4. Magnesium-protoporphyrin IX chelatase (rxn02733_c0), EC 6.6.1.1
   H2O + ATP + Protoporphyrin + Mg <-> Phosphate + 3 H+ + ADP + Mg-protoporphyrin IX  (cytosol)
   Genes: NC_010628_1_1622932_1624941 and NC_010628_1_3318847_3322578 and NC_010628_1_7791021_7792079

5. S-adenosyl-L-methionine:magnesium-protoporphyrin-IX O-methyltransferase (rxn02959_c0), EC 2.1.1.11
   S-Adenosyl-L-methionine + Mg-protoporphyrin IX <-> S-Adenosyl-homocysteine + Mg-Protoporphyrin IX 13-monomethyl ester  (cytosol)
   Genes: NC_010628_1_1943007_1942339

6. magnesium-protoporphyrin-IX 13-monomethyl ester,NADPH:oxygen oxidoreductase (hydroxylating) (rxn04152_c0), EC 1.14.13.81
   H+ + O2 + NADPH + Mg-Protoporphyrin IX 13-monomethyl ester -> H2O + NADP + 13(1)-Hydroxy-Mg-protoporphyrin IX 13-monomethyl ester  (cytosol)
   Genes: NC_010628_1_2034664_2035728 or NC_010628_1_7966158_7967189

7. magnesium-protoporphyrin-IX 13-monomethyl ester,NADPH:oxygen oxidoreductase (hydroxylating) (rxn04153_c0), EC 1.14.13.81
   H+ + O2 + NADPH + 13(1)-Hydroxy-Mg-protoporphyrin IX 13-monomethyl ester -> 2 H2O + NADP + 13(1)-Oxo-Mg-protoporphyrin IX 13-monomethyl ester  (cytosol)
   Genes: NC_010628_1_2034664_2035728 or NC_010628_1_7966158_7967189

8. magnesium-protoporphyrin-IX 13-monomethyl ester,NADPH:oxygen oxidoreductase (hydroxylating) (rxn04154_c0), EC 1.14.13.81
   O2 + NADPH + 13(1)-Oxo-Mg-protoporphyrin IX 13-monomethyl ester -> 2 H2O + NADP + Divinylprotochlorophyllide  (cytosol)
   Genes: NC_010628_1_2034664_2035728 or NC_010628_1_7966158_7967189

9. chlorophyllide-a:NADP+ 7,8-oxidoreductase (rxn04162_c0), EC 1.3.1.33
   NADP + Divinyl chlorophyllide a <-> H+ + NADPH + Divinylprotochlorophyllide  (cytosol)
   Genes: NC_010628_1_3428882_3427923

10. protoporphyrinogen oxidase (aerobic) (rxn09179_c0), EC 1.3.3.4
   1.5 O2 + ProtoporphyrinogenIX -> 3 H2O + Protoporphyrin  (cytosol)
   Genes: NC_010628_1_6489881_6490435

11. protoporphyrinogen oxidase (anaerobic) (rxn09180_c0), EC 1.3.3.4
   3 Fumarate + ProtoporphyrinogenIX -> 3 Succinate + Protoporphyrin  (cytosol)
   Genes: NC_010628_1_6489881_6490435

12. coproporphyrinogen oxidase (rxn12220_c0), EC 1.3.3.3
   2 H+ + 2 O2 + CoproporphyrinogenIII -> 2 CO2 + 2 H2O2 + ProtoporphyrinogenIX  (cytosol)
   Genes: NC_010628_1_6400174_6401181

13. Chlorophyllide-a:NADP+ 7,8-oxidoreductase (rxn02716_c0), EC 1.3.1.33
   NADP + Chlorophyllide <-> H+ + NADPH + Protochlorophyllide  (cytosol)
   Genes: NC_010628_1_3428882_3427923

14. Uroporphyrinogen I carboxy-lyase (rxn03384_c0), EC 4.1.1.37
   4 H+ + UroporphyrinogenI -> 4 CO2 + CoproporphyrinogenI  (cytosol)
   Genes: NC_010628_1_3167467_3166457